Histidine metabolism in Clostridium perfringens
Subsystem of 1502.338 (emmamglass/PATHGENN), a genome-scale metabolic model of Clostridium perfringens. It holds 4 reactions and 8 genes.
The model file names no subsystems; reactions are grouped by the subsystem or pathway that their identifiers have in BiGG, VMH, KEGG or MetaCyc, so a group may be only a fragment of its pathway.
Identifiers like cpe:CPE0390 are KEGG genes, often of other species, which seem to stand in for this genome's matching genes.

reaction | equation | compartment | EC | gene rule | PMID
rxn32347_c: L-Histidine Carboxy-Lyase (Histamine-Forming) | L-Histidine + H+ → Histamine + CO2 | cytosol | 4.1.1.22, 4.1.1.28 | cpe:CPE0390 | -
rxn30698_c: HISTIDPHOS-RXN | L-histidinol-phosphate + H2O → L-Histidinol + Phosphate | cytosol | 3.1.3.15 | cpf:CPF_0801 or cpf:CPF_2137 or cpf:CPF_1229 or tur:AT726_07360 or cpe:CPE1056 | -
rxn32516_c: Imidazole acetaldehyde:NAD+ oxidoreductase | Imidazole acetaldehyde + H2O + NAD ⇌ 4-Imidazoleacetate + NADH + 2 H+ | cytosol | 1.2.1.3 | cpf:CPF_2610 | -
rxn01641_c: 5-Formiminotetrahydrofolate:L-glutamate N-formiminotransferase | 5-Formiminotetrahydrofolate + L-Glutamate ⇌ N-Formimino-L-glutamate + Tetrahydrofolate | cytosol | 2.1.2.5 | ttr:Tter_0694 | -